Lysine metabolism in Homo sapiens
Subsystem of blankName (saracardoso/Metabolic_Models), a genome-scale metabolic model of Homo sapiens. It holds 37 reactions and 46 genes.

- 2-oxoadipate + CoA + NAD+ -> CO2 + glutaryl-CoA + NADH in the mitochondria. MAR04239 (EC 1.2.4.2), encoded by DLD and OGDH and DLST. PMID 10676873.
- FAD + glutaryl-CoA -> FADH2 + Trans-Delta-2-Glutaryl Coenzyme A in the mitochondria. Acyl Coenzyme A Dehydrogenase for Glutaryl Coenzyme A, Forming Trans-Delta-2-Glutaryl Coenzyme A, no gene assigned. PMID 16573641, 18348873, 16111821.
- H2O + Trans-Delta-2-Glutaryl Coenzyme A -> 3-Hydroxy-Glutaryl Coenzyme A in the mitochondria. Acyl Coenzyme A Dehydrogenase for Glutaryl Coenzyme A, Forming 3-Hydroxy-Glutaryl Coenzyme A, no gene assigned. PMID 16573641, 18348873, 16111821.
- H2O + 3-Hydroxy-Glutaryl Coenzyme A -> CoA + H+ + 3-Hydroxy-Glutarate in the mitochondria. Formation of 3-Hydroxy-Glutarate, no gene assigned. PMID 16573641, 18348873, 16111821.
- FAD + glutaryl-CoA -> FADH2 + Glutaconyl Coenzyme A in the mitochondria. Formation of Glutaconyl Coenzyme A, no gene assigned. PMID 16573641, 18348873, 16111821, 15922108. Closed in the default model.
- H2O + Glutaconyl Coenzyme A -> CoA + H+ + Glutaconate in the mitochondria. Formation of Glutaconic Acid, no gene assigned. PMID 16573641, 18348873, 16111821, 15922108. Closed in the default model.
- 2-oxoadipate + glutamate -> AKG + L-2-aminoadipate in the cytosol. MAR04596 (EC 2.6.1.39), encoded by AADAT. PMID 8087205. Closed in the default model.
- AKG + N6,N6,N6-trimethyl-L-lysine + O2 -> 3-hydroxy-N6,N6,N6-trimethyl-L-lysine + CO2 + succinate in the cytosol. MAR06979 (EC 1.14.11.8), encoded by TMLHE.
- 3-hydroxy-N6,N6,N6-trimethyl-L-lysine + H+ -> 4-trimethylammoniobutanal + glycine in the cytosol. MAR06980 (EC 2.1.2.1), encoded by SHMT2.
- 4-trimethylammoniobutanal + H2O + NAD+ -> gamma-butyrobetaine + 2 H+ + NADH in the cytosol. MAR06981 (EC 1.2.1.47), encoded by ALDH9A1.
- AKG + gamma-butyrobetaine + O2 -> CO2 + L-carnitine + succinate in the cytosol. MAR06982 (EC 1.4.11.1), encoded by BBOX1. Closed in the default model.
- 2-oxoadipate + H+ + lipoamide -> CO2 + S-glutaryldihydrolipoamide in the mitochondria. MAR04599 (EC 1.2.4.2), encoded by OGDH or DHTKD1 or OGDHL. PMID 10676873.
- CoA + S-glutaryldihydrolipoamide -> dihydrolipoamide + glutaryl-CoA in the mitochondria. MAR06415 (EC 2.3.1.61), encoded by DLST. PMID 9620315.
- 1-piperideine-6-carboxylate + H+ + H2O -> 2-aminoadipate 6-semialdehyde in the cytosol. MAR04740 (EC 1.14.17.1), no gene assigned. PMID 3443096, 3443096, 7759508, 7759508, 9763470, 3443096, 7759508, 3443096, 9763470, 7759508, 3443096, 9763470, 7759508, 9763470, 3443096, 9763470, 7759508, 3443096, 3443096, 9763470, 7759508, 9763470, 7759508, 3443096, 9763470, 7759508, 3443096, 9763470, 7759508, 9763470. Closed in the default model.
- 2-aminoadipate 6-semialdehyde + H2O + NAD+ -> 2 H+ + L-2-aminoadipate + NADH in the cytosol. MAR04737 (EC 1.2.1.31), encoded by ALDH7A1. PMID 2160277.
- H2O + lysine + O2 -> 6-amino-2-oxohexanoate + H+ + H2O2 + NH3 in the peroxisome. MAR08017, no gene assigned.
- 6-amino-2-oxohexanoate -> delta1-piperideine-2-carboxylate + H2O in the peroxisome. MAR08018, no gene assigned.
- delta1-piperideine-2-carboxylate + H+ + NADH -> L-pipecolate + NAD+ in the peroxisome. MAR08019, no gene assigned.
- L-pipecolate + O2 -> 1-piperideine-6-carboxylate + H+ + H2O2 in the peroxisome. MAR08021 (EC 1.5.3.1, 1.5.3.7), encoded by PIPOX. Closed in the default model.
- [protein]-L-lysine + SAM -> H+ + histone-N6-methyl-L-lysine + SAH in the nucleus. MAR08025 (EC 2.1.1.43), encoded by (KMT2C and KMT2B) or (KMT2C and KMT2D) or KMT2E or SETD1A or SUV39H1 or DOT1L or EZH2 or EZH1 or NSD2 or KMT5B or ASH1L or KMT2A or KMT5C or SETDB2 or SETD1B or SETDB1 or SETD7 or NSD3 or SUV39H2 or NSD1 or SETMAR or EHMT1 or SETD2 or KMT5A or EHMT2.
- histone-N6-methyl-L-lysine + SAM -> [protein]-N6,N6-dimethyl-L-lysine + H+ + SAH in the nucleus. MAR08026 (EC 2.1.1.43), encoded by (KMT2C and KMT2B) or (KMT2C and KMT2D) or KMT2E or SETD1A or SUV39H1 or DOT1L or EZH2 or EZH1 or NSD2 or KMT5B or ASH1L or KMT2A or KMT5C or SETDB2 or SETD1B or SETDB1 or SETD7 or NSD3 or SUV39H2 or NSD1 or SETMAR or EHMT1 or SETD2 or KMT5A or EHMT2.
- [protein]-N6,N6-dimethyl-L-lysine + SAM -> [protein]-N6,N6,N6-trimethyl-L-lysine + H+ + SAH in the nucleus. MAR08027 (EC 2.1.1.43), encoded by (KMT2C and KMT2B) or (KMT2C and KMT2D) or KMT2E or SETD1A or SUV39H1 or DOT1L or EZH2 or EZH1 or NSD2 or KMT5B or ASH1L or KMT2A or KMT5C or SETDB2 or SETD1B or SETDB1 or SETD7 or NSD3 or SUV39H2 or NSD1 or SETMAR or EHMT1 or SETD2 or KMT5A or EHMT2.
- [protein]-N6,N6,N6-trimethyl-L-lysine + H2O -> H+ + N6,N6,N6-trimethyl-L-lysine + [protein] in the endoplasmic reticulum. MAR08029 (EC 3.4.21.89, 3.4.-.-), encoded by SPCS1 and SPCS2 and SPCS3 and SEC11A and SEC11C.
- 2-oxoadipate + H+ + NADH -> NAD+ + 2-Hydroxyadipic Acid in the cytosol. Hydroxylation of 2-Oxoadipate (EC 1.1.1.172), no gene assigned. PMID 21962087. Closed in the default model.
- H2O + Acetyl-L-Lysine -> acetate + lysine in the cytosol. Hydrolysis of Acetyl-Lysine (EC 3.5.1.17), no gene assigned. PMID 21962087. Closed in the default model.
- [protein] + lysine -> [protein]-L-lysine + H2O in the cytosol. MAR06974, no gene assigned.
- [protein]-L-lysine + SAM -> [protein]-N6-methyl-L-lysine + H+ + SAH in the cytosol. MAR06975 (EC 2.1.1.43), encoded by (KMT2C and KMT2B) or (KMT2C and KMT2D) or KMT2E or SETD1A or SUV39H1 or DOT1L or NSD2 or KMT5B or ASH1L or KMT2A or KMT5C or SETDB2 or SETD1B or SETDB1 or SETD7 or NSD3 or SUV39H2 or NSD1 or SETMAR or EHMT1 or SETD2 or KMT5A or SMYD3 or EHMT2.
- [protein]-N6-methyl-L-lysine + SAM -> [protein]-N6,N6-dimethyl-L-lysine + H+ + SAH in the cytosol. MAR06976 (EC 2.1.1.43), encoded by (KMT2C and KMT2B) or (KMT2C and KMT2D) or KMT2E or SETD1A or SUV39H1 or DOT1L or NSD2 or KMT5B or ASH1L or KMT2A or KMT5C or SETDB2 or SETD1B or SETDB1 or SETD7 or NSD3 or SUV39H2 or NSD1 or SETMAR or EHMT1 or SETD2 or KMT5A or SMYD3 or EHMT2.
- [protein]-N6,N6-dimethyl-L-lysine + SAM -> [protein]-N6,N6,N6-trimethyl-L-lysine + H+ + SAH in the cytosol. MAR06977 (EC 2.1.1.43), encoded by (KMT2C and KMT2B) or (KMT2C and KMT2D) or KMT2E or SETD1A or SUV39H1 or DOT1L or NSD2 or KMT5B or ASH1L or KMT2A or KMT5C or SETDB2 or SETD1B or SETDB1 or SETD7 or NSD3 or SUV39H2 or NSD1 or SETMAR or EHMT1 or SETD2 or KMT5A or SMYD3 or EHMT2.
- [protein]-N6,N6,N6-trimethyl-L-lysine + H2O -> [protein] + H+ + N6,N6,N6-trimethyl-L-lysine in the cytosol. MAR06978 (EC 3.4.21.89, 3.4.-.-), encoded by SPCS1 and SPCS2 and SPCS3 and SEC11A and SEC11C.
- carbamoyl-phosphate + lysine <-> H+ + Pi + Homocitrulline in the cytosol. Formation of Homocitrulline (EC 2.1.3.8), no gene assigned. PMID 21962087.
- acetyl-CoA + lysine -> CoA + H+ + Acetyl-L-Lysine in the mitochondria. Acetylation of Lysine, no gene assigned. PMID 21962087. Closed in the default model.
- AKG + H+ + lysine + NADPH -> H2O + NADP+ + saccharopine in the mitochondria. MAR04288 (EC 1.5.1.8), encoded by AASS.
- H2O + NAD+ + saccharopine -> 2-aminoadipate 6-semialdehyde + glutamate + H+ + NADH in the mitochondria. MAR04667 (EC 1.5.1.9), encoded by AASS or SCCPDH. PMID 235294, 4774398.
- 2-aminoadipate 6-semialdehyde + H2O + NAD+ -> 2 H+ + L-2-aminoadipate + NADH in the mitochondria. MAR04739 (EC 1.2.1.31), encoded by ALDH7A1.
- 2-oxoadipate + glutamate <-> AKG + L-2-aminoadipate in the mitochondria. MAR04597 (EC 2.6.1.39), encoded by AADAT. PMID 8087205.
- H2O + NADP+ + saccharopine -> 2-aminoadipate 6-semialdehyde + glutamate + H+ + NADPH in the mitochondria. MAR04668 (EC 1.5.1.10), encoded by AASS. PMID 2117549.

Genes: DLD, OGDH, DLST, AASS, AADAT, DHTKD1, OGDHL, SCCPDH, ALDH7A1, KMT2C, KMT2B, KMT2D, KMT2E, SETD1A, SUV39H1, DOT1L, NSD2, KMT5B, ASH1L, KMT2A, KMT5C, SETDB2, SETD1B, SETDB1, SETD7, NSD3, SUV39H2, NSD1, SETMAR, EHMT1, SETD2, KMT5A, SMYD3, EHMT2, SPCS1, SPCS2, SPCS3, SEC11A, SEC11C, TMLHE, SHMT2, ALDH9A1, BBOX1, PIPOX, EZH2, EZH1